One subsystem of bin45.mdl (vicru93/Community-scale-metabolic-modelling-in-AD), a genome-scale metabolic model of an organism or community that the file does not name: 7 reactions and 16 genes.
The model file names no subsystems; reactions are grouped by the subsystem or pathway that their identifiers have in BiGG, VMH, KEGG or MetaCyc, so a group may be only a fragment of its pathway.

1. UDP-N-acetylmuramate:NADP+ oxidoreductase, EC 1.3.1.98, 1.1.1.158
   NADP + UDP-MurNAc ⇌ NADPH + H+ + UDP-N-acetylglucosamine enolpyruvate  (cytosol)
   Genes: (bin45_IDBA_re-assembly_contigs.fa_assembly.RAST.CDS.346_mRNA and bin45_IDBA_re-assembly_contigs.fa_assembly.RAST.CDS.346) or bin45_IDBA_re-assembly_contigs.fa_assembly.RAST.CDS.346

2. Acetyl-CoA:D-glucosamine-1-phosphate N-acetyltransferase, EC 2.3.1.157
   Acetyl-CoA + D-Glucosamine1-phosphate → CoA + H+ + N-Acetyl-D-glucosamine1-phosphate  (cytosol)
   Genes: bin45_IDBA_re-assembly_contigs.fa_assembly.RAST.CDS.568_mRNA and bin45_IDBA_re-assembly_contigs.fa_assembly.RAST.CDS.568

3. UTP:N-acetyl-alpha-D-glucosamine-1-phosphate uridylyltransferase, EC 2.7.7.23
   UTP + N-Acetyl-D-glucosamine1-phosphate → PPi + UDP-N-acetylglucosamine  (cytosol)
   Genes: bin45_IDBA_re-assembly_contigs.fa_assembly.RAST.CDS.568_mRNA and bin45_IDBA_re-assembly_contigs.fa_assembly.RAST.CDS.568

4. Phosphoenolpyruvate:UDP-N-acetyl-D-glucosamine 1-carboxyvinyl-transferase, EC 2.5.1.7
   UDP-N-acetylglucosamine + Phosphoenolpyruvate → Phosphate + UDP-N-acetylglucosamine enolpyruvate  (cytosol)
   Genes: bin45_IDBA_re-assembly_contigs.fa_assembly.RAST.CDS.1506_mRNA and bin45_IDBA_re-assembly_contigs.fa_assembly.RAST.CDS.130 and bin45_IDBA_re-assembly_contigs.fa_assembly.RAST.CDS.130_mRNA and bin45_IDBA_re-assembly_contigs.fa_assembly.RAST.CDS.1506

5. UDP-N-acetyl-D-glucosamine:NAD+ 6-oxidoreductase, EC 1.1.1.136
   H2O + 2 NAD + UDP-N-acetylglucosamine ⇌ 2 NADH + 3 H+ + UDP-N-acetyl-D-glucosaminouronate  (cytosol)
   Genes: bin45_IDBA_re-assembly_contigs.fa_assembly.RAST.CDS.742_mRNA and bin45_IDBA_re-assembly_contigs.fa_assembly.RAST.CDS.742

6. D-Glucosamine 1-phosphate 1,6-phosphomutase, EC 5.4.2.10
   D-Glucosamine1-phosphate ⇌ D-Glucosamine phosphate  (cytosol)
   Genes: bin45_IDBA_re-assembly_contigs.fa_assembly.RAST.CDS.280_mRNA and bin45_IDBA_re-assembly_contigs.fa_assembly.RAST.CDS.280

7. D-glucosamine-6-phosphate aminohydrolase (ketol isomerizing), EC 3.5.99.6
   H2O + D-Glucosamine phosphate → NH3 + D-fructose-6-phosphate  (cytosol)
   Genes: bin45_IDBA_re-assembly_contigs.fa_assembly.RAST.CDS.956_mRNA and bin45_IDBA_re-assembly_contigs.fa_assembly.RAST.CDS.424_mRNA and bin45_IDBA_re-assembly_contigs.fa_assembly.RAST.CDS.956 and bin45_IDBA_re-assembly_contigs.fa_assembly.RAST.CDS.424

Genes: bin45_IDBA_re-assembly_contigs.fa_assembly.RAST.CDS.956_mRNA, bin45_IDBA_re-assembly_contigs.fa_assembly.RAST.CDS.424_mRNA, bin45_IDBA_re-assembly_contigs.fa_assembly.RAST.CDS.956, bin45_IDBA_re-assembly_contigs.fa_assembly.RAST.CDS.424, bin45_IDBA_re-assembly_contigs.fa_assembly.RAST.CDS.346_mRNA, bin45_IDBA_re-assembly_contigs.fa_assembly.RAST.CDS.346, bin45_IDBA_re-assembly_contigs.fa_assembly.RAST.CDS.1506_mRNA, bin45_IDBA_re-assembly_contigs.fa_assembly.RAST.CDS.130, bin45_IDBA_re-assembly_contigs.fa_assembly.RAST.CDS.130_mRNA, bin45_IDBA_re-assembly_contigs.fa_assembly.RAST.CDS.1506, bin45_IDBA_re-assembly_contigs.fa_assembly.RAST.CDS.742_mRNA, bin45_IDBA_re-assembly_contigs.fa_assembly.RAST.CDS.742, bin45_IDBA_re-assembly_contigs.fa_assembly.RAST.CDS.568_mRNA, bin45_IDBA_re-assembly_contigs.fa_assembly.RAST.CDS.568, bin45_IDBA_re-assembly_contigs.fa_assembly.RAST.CDS.280_mRNA, bin45_IDBA_re-assembly_contigs.fa_assembly.RAST.CDS.280

Subsystem: Amino sugar and nucleotide sugar metabolism